Enterobacter-Hormaechei (paromita98/RECONSTRUCTION-OF-GENOME-SCALE-METABOLIC-MODEL): p-cymene degradation to p-cumate
Organism: Enterobacter hormaechei
5 reactions and 15 genes.

reaction | equation | compartment | EC | gene rule | PMID
rxn01032_c0: Benzaldehyde:NAD+ oxidoreductase | H2O + NAD + Benzaldehyde ⇌ 2 H+ + NADH + Benzoate | cytosol | 1.2.1.29 | NZ_CP035385_1_1187028_1185559 or NZ_CP035385_1_2208910_2210385 or NZ_CP035385_1_2261572_2263008 or NZ_CP035385_1_2338123_2339532 or NZ_CP035385_1_2487353_2485905 or NZ_CP035385_1_3870163_3868730 or NZ_CP035385_1_4301126_4299681 or NZ_CP035385_1_571701_573122 or NZ_CP035385_1_590638_589175 | -
rxn01918_c0: Gentisate aldehyde:NAD+ oxidoreductase | H2O + NAD + Gentisate aldehyde ⇌ 2 H+ + NADH + Gentisate | cytosol | 1.2.1.29 | NZ_CP035385_1_1187028_1185559 or NZ_CP035385_1_2208877_2210373 or NZ_CP035385_1_2261572_2263008 or NZ_CP035385_1_2487353_2485905 or NZ_CP035385_1_3870163_3868730 or NZ_CP035385_1_4301126_4299681 or NZ_CP035385_1_571674_573050 or NZ_CP035385_1_590638_589175 | -
rxn01943_c0: 4-Hydroxyphenylacetaldehyde:NAD+ oxidoreductase | H2O + NAD + 4-Hydroxyphenylacetaldehyde ⇌ 2 H+ + NADH + 4-Hydroxyphenylacetate | cytosol | 1.2.1.53 | NZ_CP035385_1_1187031_1185580 or NZ_CP035385_1_2208877_2210373 or NZ_CP035385_1_2261572_2263008 or NZ_CP035385_1_2338195_2339535 or NZ_CP035385_1_2487353_2485905 or NZ_CP035385_1_3870163_3868730 or NZ_CP035385_1_4301126_4299681 or NZ_CP035385_1_571701_573122 or NZ_CP035385_1_590638_589175 | -
rxn02364_c0: 3,4-Dihydroxyphenylacetaldehyde:NAD+ oxidoreductase | H2O + NAD + Protocatechuatealdehyde ⇌ 2 H+ + NADH + Homoprotocatechuate | cytosol | 1.2.1.29 | NZ_CP035385_1_1187031_1185580 or NZ_CP035385_1_2208877_2210373 or NZ_CP035385_1_2261572_2263008 or NZ_CP035385_1_2338195_2339535 or NZ_CP035385_1_2487353_2485905 or NZ_CP035385_1_3870163_3868730 or NZ_CP035385_1_4301126_4299681 or NZ_CP035385_1_4646031_4644496 or NZ_CP035385_1_571692_573056 or NZ_CP035385_1_590638_589175 | -
rxn03550_c0: p-cumic aldehyde:NAD+ oxidoreductase | H2O + NAD + Cuminaldehyde ⇌ 2 H+ + NADH + p-Cumate | cytosol | 1.2.1.29 | NZ_CP035385_1_1187028_1185559 or NZ_CP035385_1_2208877_2210373 or NZ_CP035385_1_2261572_2263008 or NZ_CP035385_1_2487353_2485905 or NZ_CP035385_1_3870163_3868730 or NZ_CP035385_1_4301126_4299681 or NZ_CP035385_1_571674_573050 or NZ_CP035385_1_590638_589175 | -

Genes: NZ_CP035385_1_1187028_1185559, NZ_CP035385_1_2208910_2210385, NZ_CP035385_1_2261572_2263008, NZ_CP035385_1_2338123_2339532, NZ_CP035385_1_2487353_2485905, NZ_CP035385_1_3870163_3868730, NZ_CP035385_1_4301126_4299681, NZ_CP035385_1_571701_573122, NZ_CP035385_1_590638_589175, NZ_CP035385_1_2208877_2210373, NZ_CP035385_1_571674_573050, NZ_CP035385_1_1187031_1185580, NZ_CP035385_1_2338195_2339535, NZ_CP035385_1_4646031_4644496, NZ_CP035385_1_571692_573056